AGORA2 Enterococcus faecalis UAA823: Glyoxylate and dicarboxylate metabolism
Organism: Enterococcus faecalis UAA823
3 reactions and 2 genes.

- 2-phosphonatoglycolate(3-) + H2O => glycolate + phosphate in the cytosol. Phosphoglycolate Phosphatase (EC 3.1.3.18), encoded by SC9_RS05575.
- 2-Hydroxy-3-oxopropanoate + H+ + NADH => D-glycerate + NAD+ in the cytosol. tartronate semialdehyde reductase irreversible, encoded by SC9_RS19535.
- 2-Hydroxy-3-oxopropanoate + H+ + NADPH <=> D-glycerate + NADP+ in the cytosol. tartronate semialdehyde reductase, NADP (EC 1.1.1.60), encoded by SC9_RS19535.

Genes: SC9_RS05575, SC9_RS19535